One subsystem of AUG15_reduced_model_CF_ZeLa_P2_Bio146 (LewisLabUCSD/iCHO3K), a genome-scale metabolic model of an organism or community that the file does not name: 36 reactions and 10 genes.

1. Gamma-glutamyl hydrolase (10FTHF7GLU), lysosomal
   h2o + 10-formyltetrahydrofolate-[glu](7) -> l-glutamate(1-) + 10-formyltetrahydrofolate-[glu](6)  (lysosome)
   Genes: Ggh

2. Gamma-glutamyl hydrolase (10FTHF6GLU), lysosomal
   h2o + 10-formyltetrahydrofolate-[glu](6) -> l-glutamate(1-) + 10-formyltetrahydrofolate-[glu](5)  (lysosome)
   Genes: Ggh

3. Gamma-glutamyl hydrolase (10FTHF5GLU), lysosomal
   4 h2o + 10-formyltetrahydrofolate-[glu](5) -> 4 l-glutamate(1-) + 10-formyltetrahydrofolate  (lysosome)
   Genes: Ggh

4. Gamma-glutamyl hydrolase (7DHF), lysosomal
   h2o + heptaglutamyl folate (dhf) -> l-glutamate(1-) + haxglutamyl folate (dhf)  (lysosome)
   Genes: Ggh

5. Gamma-glutamyl hydrolase (6DHF), lysosomal
   h2o + haxglutamyl folate (dhf) -> l-glutamate(1-) + pentaglutamyl folate (dhf)  (lysosome)
   Genes: Ggh

6. Gamma-glutamyl hydrolase (5DHF), lysosomal
   4 h2o + pentaglutamyl folate (dhf) -> 4 l-glutamate(1-) + 7,8-dihydrofolate  (lysosome)
   Genes: Ggh

7. Gamma-glutamyl hydrolase (7THF), lysosomal
   h2o + heptaglutamyl folate (thf) -> l-glutamate(1-) + hexaglutamyl folate (thf)  (lysosome)
   Genes: Ggh

8. Gamma-glutamyl hydrolase (6THF), lysosomal
   h2o + hexaglutamyl folate (thf) -> l-glutamate(1-) + pentaglutamyl folate (thf)  (lysosome)
   Genes: Ggh

9. Gamma-glutamyl hydrolase (5THF), lysosomal
   4 h2o + pentaglutamyl folate (thf) -> 4 l-glutamate(1-) + 5,6,7,8-tetrahydrofolate  (lysosome)
   Genes: Ggh

10. methylenetetrahydrofolate dehydrogenase (NADP), EC 1.5.1.5
   NADP+ + 5,10-methylenetetrahydrofolate <-> NADPH + 5,10-methenyltetrahydrofolate  (cytosol)
   Genes: Mthfd1

11. methenyltetrahydrofolate cyclohydrolase, EC 1.5.1.15, 3.5.4.9
   h2o + 5,10-methenyltetrahydrofolate <-> H+ + 10-formyltetrahydrofolate  (cytosol)
   Genes: Mthfd1

12. folylpolyglutamate synthetase (10fthf)
   4 atp c10h12n5o13p3 + 4 l-glutamate(1-) + 10-formyltetrahydrofolate -> 4 H+ + 4 phosphate + 4 adp c10h12n5o10p2 + 10-formyltetrahydrofolate-[glu](5)  (cytosol)
   Genes: Fpgs

13. folylpolyglutamate synthetase (10fthf)
   atp c10h12n5o13p3 + l-glutamate(1-) + 10-formyltetrahydrofolate-[glu](5) -> H+ + phosphate + adp c10h12n5o10p2 + 10-formyltetrahydrofolate-[glu](6)  (cytosol)
   Genes: Fpgs

14. folylpolyglutamate synthetase (10fthf)
   atp c10h12n5o13p3 + l-glutamate(1-) + 10-formyltetrahydrofolate-[glu](6) -> H+ + phosphate + adp c10h12n5o10p2 + 10-formyltetrahydrofolate-[glu](7)  (cytosol)
   Genes: Fpgs

15. methylenetetrahydrofolate dehydrogenase (NAD), EC 1.5.1.15
   NAD+ + 5,10-methylenetetrahydrofolate <-> NADH + 5,10-methenyltetrahydrofolate  (cytosol)
   Genes: Mthfd2 or Mthfd1l or LOC100760811

16. methylenetetrahydrofolate dehydrogenase (NAD), mitochondrial, EC 1.5.1.15
   NAD+ + 5,10-methylenetetrahydrofolate <-> NADH + 5,10-methenyltetrahydrofolate  (mitochondrion)
   Genes: Mthfd2 or LOC100760811

17. methenyltetrahydrifikate cyclohydrolase, mitochondrial, EC 1.5.1.15, 3.5.4.9
   h2o + 5,10-methenyltetrahydrofolate <-> H+ + 10-formyltetrahydrofolate  (mitochondrion)
   Genes: Mthfd2 or Mthfd1l or LOC100760811

18. formyltetrahydrofolate dehydrogenase, mitochondrial
   h2o + NADP+ + 10-formyltetrahydrofolate -> H+ + co2 + NADPH + 5,6,7,8-tetrahydrofolate  (mitochondrion)
   Genes: Aldh1l2

19. dihydrofolate reductase, mitochondrial
   H+ + NADPH + 7,8-dihydrofolate <-> NADP+ + 5,6,7,8-tetrahydrofolate  (mitochondrion)
   Genes: Dhfr

20. dihydrofolate reductase, NAD
   H+ + NADH + 7,8-dihydrofolate <-> NAD+ + 5,6,7,8-tetrahydrofolate  (mitochondrion)
   Genes: Dhfr

21. formate-tetrahydrofolate ligase, mitochondrial
   atp c10h12n5o13p3 + 5,6,7,8-tetrahydrofolate + formate -> adp c10h12n5o10p2 + phosphate + 10-formyltetrahydrofolate  (mitochondrion)
   Genes: Mthfd1l

22. methylenetetrahydrofolate dehydrogenase (NADP), mitochondrial, EC 1.5.1.5
   NADP+ + 5,10-methylenetetrahydrofolate <-> NADPH + 5,10-methenyltetrahydrofolate  (mitochondrion)
   Genes: Mthfd2 or Mthfd1l or LOC100760811

23. S-Aminomethyldihydrolipoylprotein:(6S)-tetrahydrofolate aminomethyltransferase (ammonia-forming) One carbon pool by folate EC:2.1.2.10
   h2o + 5,10-methenyltetrahydrofolate -> H+ + 5-formyltetrahydrofolate  (mitochondrion)
   Genes: Amt

24. 5-Formyltetrahydrofolate cyclo-ligase (ADP-forming) One carbon pool by folate EC:6.3.3.2
   atp c10h12n5o13p3 + 5-formyltetrahydrofolate -> adp c10h12n5o10p2 + phosphate + 5,10-methenyltetrahydrofolate  (mitochondrion)
   Genes: Mthfs

25. Dihydrofolate:NADP+ oxidoreductase One carbon pool by folate / Folate biosynthesis EC:1.5.1.3
   NADPH + folate -> NADP+ + 7,8-dihydrofolate  (mitochondrion)
   Genes: Dhfr

26. dihydrofolate reductase, EC 1.5.1.3
   H+ + NADPH + 7,8-dihydrofolate <-> NADP+ + 5,6,7,8-tetrahydrofolate  (cytosol)
   Genes: Dhfr

27. folylpolyglutamate synthetase
   4 atp c10h12n5o13p3 + 4 l-glutamate(1-) + 5,6,7,8-tetrahydrofolate -> 4 H+ + 4 phosphate + 4 adp c10h12n5o10p2 + pentaglutamyl folate (thf)  (cytosol)
   Genes: Fpgs

28. folylpolyglutamate synthetase
   atp c10h12n5o13p3 + l-glutamate(1-) + pentaglutamyl folate (thf) -> H+ + phosphate + adp c10h12n5o10p2 + hexaglutamyl folate (thf)  (cytosol)
   Genes: Fpgs

29. folylpolyglutamate synthetase
   atp c10h12n5o13p3 + l-glutamate(1-) + hexaglutamyl folate (thf) -> H+ + phosphate + adp c10h12n5o10p2 + heptaglutamyl folate (thf)  (cytosol)
   Genes: Fpgs

30. Formate-tetrahydrofolate ligase
   atp c10h12n5o13p3 + formate + 5,6,7,8-tetrahydrofolate -> phosphate + adp c10h12n5o10p2 + 10-formyltetrahydrofolate  (cytosol)
   Genes: Mthfd1

31. 5,6,7,8-Tetrahydrofolate:NAD+ oxidoreductase One carbon pool by folate EC:1.5.1.3
   H+ + NADH + 7,8-dihydrofolate -> NAD+ + 5,6,7,8-tetrahydrofolate  (cytosol)
   Genes: Dhfr

32. folate reductase, EC 1.5.1.3
   NADPH + folate -> NADP+ + 7,8-dihydrofolate  (cytosol)
   Genes: Dhfr

33. folylpolyglutamate synthetase (DHF)
   4 atp c10h12n5o13p3 + 4 l-glutamate(1-) + 7,8-dihydrofolate -> 4 H+ + 4 phosphate + 4 adp c10h12n5o10p2 + pentaglutamyl folate (dhf)  (cytosol)
   Genes: Fpgs

34. folylpolyglutamate synthetase (DHF)
   atp c10h12n5o13p3 + l-glutamate(1-) + pentaglutamyl folate (dhf) -> H+ + phosphate + adp c10h12n5o10p2 + haxglutamyl folate (dhf)  (cytosol)
   Genes: Fpgs

35. folylpolyglutamate synthetase (DHF)
   atp c10h12n5o13p3 + l-glutamate(1-) + haxglutamyl folate (dhf) -> H+ + phosphate + adp c10h12n5o10p2 + heptaglutamyl folate (dhf)  (cytosol)
   Genes: Fpgs

36. Dihydrofolate:NAD+ oxidoreductase Folate biosynthesis EC:1.5.1.3
   NAD+ + 7,8-dihydrofolate <-> NADH + folate  (cytosol)
   Genes: Dhfr

Subsystem: FOLATE METABOLISM